One subsystem of EMBL GEMs Vibrio alginolyticus RM 24 2, a genome-scale metabolic model of Vibrio alginolyticus RM 24 2: 8 reactions and 6 genes.
The model file names no subsystems; reactions are grouped by the subsystem or pathway that their identifiers have in BiGG, VMH, KEGG or MetaCyc, so a group may be only a fragment of its pathway.

reaction | equation | compartment | EC | gene rule | PMID
Palmitoyl CoA desaturase  n C160CoA   n C161CoA | H+ + NADPH + O2 + Palmitoyl-CoA (n-C16:0CoA) => 2 H2O + Hexadecenoyl-CoA (n-C16:1CoA) + NADP+ | cytosol | 1.14.19.1 | WP_053310668.1 | -
Stearoyl CoA desaturase  n C180CoA   n C181CoA | H+ + NADPH + O2 + Stearoyl-CoA (n-C18:0CoA) => 2 H2O + NADP+ + Octadecenoyl-CoA (n-C18:1CoA) | cytosol | 1.14.19.1 | WP_053310668.1 | -
Fatty acid oxidation (tetradecanoate) | ATP + 7 CoA + 6 FAD + 6 H2O + 6 NAD+ + Tetradecanoate (n-C14:0) => 7 Acetyl-CoA + AMP + 6 FADH2 + 6 H+ + 6 NADH + Diphosphate | cytosol | - | WP_053308847.1 and WP_053308848.1 and WP_053310155.1 and WP_053310954.1 | -
Malonyl-CoA Decarboxylase cytoplasmic | H+ + Malonyl-CoA => Acetyl-CoA + CO2 | cytosol | 4.1.1.9 | WP_053311480.1 | -
PLIPA1E160 | H2O + Phosphatidylethanolamine (dihexadecanoyl, n-C16:0) => 2-Acyl-sn-glycero-3-phosphoethanolamine (n-C16:0) + H+ + Hexadecanoate (n-C16:0) | cytosol | 3.1.1.32 | - | -
Fatty acid oxidation (n-C16:0) | ATP + 8 CoA + 7 FAD + 7 H2O + Hexadecanoate (n-C16:0) + 7 NAD+ => 8 Acetyl-CoA + AMP + 7 FADH2 + 7 H+ + 7 NADH + Diphosphate | cytosol | - | WP_053308847.1 and WP_053308848.1 and WP_053310155.1 and WP_053310954.1 | -
PLIPA1E180 | H2O + Phosphatidylethanolamine (dioctadecanoyl, n-C18:0) => 2-Acyl-sn-glycero-3-phosphoethanolamine (n-C18:0) + H+ + Octadecanoate (n-C18:0) | cytosol | 3.1.1.32 | - | -
Fatty acid oxidation (octadecanoate) | ATP + 9 CoA + 8 FAD + 8 H2O + 8 NAD+ + Octadecanoate (n-C18:0) => 9 Acetyl-CoA + AMP + 8 FADH2 + 8 H+ + 8 NADH + Diphosphate | cytosol | - | WP_053308847.1 and WP_053308848.1 and WP_053310155.1 and WP_053310954.1 | -

Genes: WP_053310668.1, WP_053308847.1, WP_053308848.1, WP_053310155.1, WP_053310954.1, WP_053311480.1

Subsystem: Fatty Acid Metabolism